Purine and Pyrimidine Biosynthesis in Escherichia coli str. K-12 substr. MG1655 (genome 511145.185)
Subsystem of BiGGr 511145_185, a genome-scale metabolic model of Escherichia coli str. K-12 substr. MG1655 (genome 511145.185). It holds 26 reactions and 21 genes.
The model file names no subsystems; reactions are grouped by the subsystem or pathway that their identifiers have in BiGG, VMH, KEGG or MetaCyc, so a group may be only a fragment of its pathway.

1. dihydroorotase (DHORTS), EC 3.5.2.3
   (S)-dihydroorotate + water ⇌ N-carbamoyl-L-aspartate(2-) + hydron  (cytosol)
   Genes: HJCJAKPC_02480
   Rhea 24296

2. orotidine-5'-phosphate decarboxylase (OMPDC), EC 4.1.1.23
   hydron + orotidine 5'-phosphate(3-) → carbon dioxide + uridine 5'-monophosphate(2-)  (cytosol)
   Genes: HJCJAKPC_02260
   Rhea 11596

3. GMP reductase (GMPR), EC 1.7.1.7
   guanosine 5'-monophosphate(2-) + 2 hydron + NADPH(4-) → IMP(2-) + NADP(3-) + ammonium  (cytosol)
   Genes: HJCJAKPC_03442
   Rhea 17185

4. IMP cyclohydrolase (IMPC), EC 2.1.2.3, 3.5.4.10
   water + IMP(2-) ⇌ 5-formamido-1-(5-phospho-D-ribosyl)imidazole-4-carboxamide(2-)  (cytosol)
   Genes: HJCJAKPC_03949
   Rhea 18445

5. phosphoribosylaminoimidazolecarboxamide formyltransferase (AICART), EC 2.1.2.3
   (6R)-10-formyltetrahydrofolate(2-) + 5-amino-1-(5-phospho-D-ribosyl)imidazole-4-carboxamide(2-) ⇌ 5-formamido-1-(5-phospho-D-ribosyl)imidazole-4-carboxamide(2-) + (6S)-5,6,7,8-tetrahydrofolate(2-)  (cytosol)
   Genes: HJCJAKPC_03949
   Rhea 22192

6. phosphoribosylglycinamide formyltransferase (GARFT), EC 2.1.2.2
   (6R)-10-formyltetrahydrofolate(2-) + N(1)-(5-phospho-beta-D-ribosyl)glycinamide(1-) ⇌ N(2)-formyl-N(1)-(5-phospho-beta-D-ribosyl)glycinamide(2-) + hydron + (6S)-5,6,7,8-tetrahydrofolate(2-)  (cytosol)
   Genes: HJCJAKPC_01033
   Rhea 15053

7. phosphoribosylformylglycinamidine synthase (PRFGS), EC 6.3.5.3
   ATP(4-) + N(2)-formyl-N(1)-(5-phospho-beta-D-ribosyl)glycinamide(2-) + L-glutamine + water → ADP(3-) + 2-formamido-N(1)-(5-O-phosphonato-beta-D-ribosyl)acetamidine + L-glutamate(1-) + hydron + hydrogenphosphate  (cytosol)
   Genes: HJCJAKPC_00975
   Rhea 17129

8. phosphoribosylglycinamide synthase (PRAGSr), EC 6.3.4.13
   ATP(4-) + glycine + 5-phospho-beta-D-ribosylaminium(1-) ⇌ ADP(3-) + N(1)-(5-phospho-beta-D-ribosyl)glycinamide(1-) + hydron + hydrogenphosphate  (cytosol)
   Genes: HJCJAKPC_03950
   Rhea 17453

9. GAR transformylase-T (GART), EC 2.1.2, 2.1.2.-
   ATP(4-) + formate + N(1)-(5-phospho-beta-D-ribosyl)glycinamide(1-) → ADP(3-) + N(2)-formyl-N(1)-(5-phospho-beta-D-ribosyl)glycinamide(2-) + hydron + hydrogenphosphate  (cytosol)
   Genes: HJCJAKPC_01685
   Rhea 24829

10. IMP dehydrogenase (IMPD), EC 1.1.1.205
   water + IMP(2-) + NAD(1-) → hydron + NADH(2-) + 5'-xanthylate(2-)  (cytosol)
   Genes: HJCJAKPC_01024
   Rhea 11708

11. GMP synthase (GMPS2), EC 6.3.5.2
   ATP(4-) + L-glutamine + water + 5'-xanthylate(2-) → adenosine 5'-monophosphate(2-) + L-glutamate(1-) + guanosine 5'-monophosphate(2-) + 2 hydron + diphosphate(3-)  (cytosol)
   Genes: HJCJAKPC_01025
   Rhea 11680

12. adenylsuccinate lyase (ADSL1r), EC 4.3.2.2
   N(6)-(1,2-dicarboxylatoethyl)-AMP(4-) ⇌ adenosine 5'-monophosphate(2-) + fumarate(2-)  (cytosol)
   Genes: HJCJAKPC_02412
   Rhea 16853

13. adenylosuccinate lyase (ADSL2r), EC 4.3.2.2
   SAICAR(4-) ⇌ 5-amino-1-(5-phospho-D-ribosyl)imidazole-4-carboxamide(2-) + fumarate(2-)  (cytosol)
   Genes: HJCJAKPC_02412
   Rhea 23920

14. Fumarate dependent DHORD (DHORDfum), EC 1.3.98.1
   (S)-dihydroorotate + fumarate(2-) → orotate + succinate(2-)  (cytosol)
   Rhea 30059

15. orotate phosphoribosyltransferase (ORPT), EC 2.4.2.10
   orotidine 5'-phosphate(3-) + diphosphate(3-) ⇌ orotate + 5-O-phosphonato-alpha-D-ribofuranosyl diphosphate(5-)  (cytosol)
   Genes: HJCJAKPC_04315
   Rhea 10380

16. glutamine phosphoribosyldiphosphate amidotransferase (GLUPRT), EC 2.4.2.14
   L-glutamine + water + 5-O-phosphonato-alpha-D-ribofuranosyl diphosphate(5-) → L-glutamate(1-) + diphosphate(3-) + 5-phospho-beta-D-ribosylaminium(1-)  (cytosol)
   Genes: HJCJAKPC_01225
   Rhea 14905

17. GMP synthase (GMPS), EC 6.3.5.2
   ATP(4-) + ammonium + 5'-xanthylate(2-) → adenosine 5'-monophosphate(2-) + guanosine 5'-monophosphate(2-) + 2 hydron + diphosphate(3-)  (cytosol)
   Genes: HJCJAKPC_01025
   Rhea 18301

18. adenylosuccinate synthase (ADSS), EC 6.3.4.4
   L-aspartate(1-) + GTP(4-) + IMP(2-) → N(6)-(1,2-dicarboxylatoethyl)-AMP(4-) + GDP(3-) + 2 hydron + hydrogenphosphate  (cytosol)
   Genes: HJCJAKPC_03769
   Rhea 15753

19. dihydroorotic acid (menaquinone-8) (DHORD5)
   (S)-dihydroorotate + menaquinone-8 → menaquinol-8 + orotate  (cytosol)
   Genes: HJCJAKPC_02595
   Rhea 29199

20. phosphoribosylaminoimidazole carboxylase (mutase rxn) (AIRC3), EC 5.4.99.18
   5-amino-1-(5-phosphonato-D-ribosyl)imidazole-4-carboxylate ⇌ 5-carboxylatoamino-1-(5-O-phosphonato-D-ribosyl)imidazole(3-)  (cytosol)
   Genes: HJCJAKPC_03020
   Rhea 13193

21. dihydoorotic acid dehydrogenase (quinone8) (DHORD2)
   (S)-dihydroorotate + ubiquinone-8 → orotate + ubiquinol-8  (cytosol)
   Genes: HJCJAKPC_02595
   Rhea 28687

22. CTP synthase (glutamine) (CTPS2), EC 6.3.4.2
   ATP(4-) + L-glutamine + water + UTP(4-) → ADP(3-) + CTP(4-) + L-glutamate(1-) + 2 hydron + hydrogenphosphate  (cytosol)
   Genes: HJCJAKPC_00755
   Rhea 26426

23. phosphoribosylaminoimidazolesuccinocarboxamide synthase (PRASCSi), EC 6.3.2.6
   5-amino-1-(5-phosphonato-D-ribosyl)imidazole-4-carboxylate + L-aspartate(1-) + ATP(4-) → SAICAR(4-) + ADP(3-) + hydron + hydrogenphosphate  (cytosol)
   Genes: HJCJAKPC_01059
   Rhea 22628

24. yUMP synthetase (YUMPS)
   D-ribofuranose 5-phosphate(2-) + uracil ⇌ water + pseudouridine 5'-phosphate(2-)  (cytosol)
   Genes: HJCJAKPC_01376
   Rhea 18337

25. pseudouridine kinase (PSURIK)
   ATP(4-) + pseudouridine → ADP(3-) + hydron + pseudouridine 5'-phosphate(2-)  (cytosol)
   Genes: HJCJAKPC_01375
   Rhea 22448

26. Purine Nucleoside Phorphoramidase (PNSPA)
   N(epsilon)-(5'-guanylyl)-N(alpha)-acetyl-L-lysine methyl ester(1-) + water → guanosine 5'-monophosphate(2-) + N(alpha)-acetyl-L-lysine methyl ester(1+)  (cytosol)
   Genes: HJCJAKPC_02440
   Rhea 33395

Genes: HJCJAKPC_02480, HJCJAKPC_02260, HJCJAKPC_02595, HJCJAKPC_04315, HJCJAKPC_03949, HJCJAKPC_01024, HJCJAKPC_03020, HJCJAKPC_02412, HJCJAKPC_00755, HJCJAKPC_03769, HJCJAKPC_01025, HJCJAKPC_01685, HJCJAKPC_01225, HJCJAKPC_03442, HJCJAKPC_01033, HJCJAKPC_03950, HJCJAKPC_00975, HJCJAKPC_01059, HJCJAKPC_01376, HJCJAKPC_01375, HJCJAKPC_02440